One subsystem of blankName (saracardoso/Metabolic_Models), a genome-scale metabolic model of Homo sapiens: 62 reactions and 8 genes.

reaction | equation | compartment | EC | gene rule | PMID
MAR00154 | H2O + propanoyl-CoA => CoA + H+ + propanoate | cytosol | 3.1.2.2 | ACOT7 or ACOT2 or ACOT9 or BAAT or ACOT4 or ACOT1 or ACOT6 | 11013297, 11013297
MAR00189 | H2O + lauroyl-CoA => CoA + H+ + lauric acid | cytosol | 3.1.2.2 | ACOT7 or ACOT2 or BAAT or ACOT4 or ACOT1 or ACOT6 | - Closed in the default model.
MAR00193 | H2O + tridecanoyl-CoA => CoA + H+ + tridecylic acid | cytosol | 3.1.2.2 | ACOT7 or ACOT2 or BAAT or ACOT4 or ACOT1 or ACOT6 | - Closed in the default model.
MAR00197 | H2O + myristoyl-CoA => CoA + H+ + myristic acid | cytosol | 3.1.2.2 | ACOT7 or ACOT2 or BAAT or ACOT4 or ACOT1 or ACOT6 | - Closed in the default model.
MAR00201 | (9E)-tetradecenoyl-CoA + H2O => (9E)-tetradecenoic acid + CoA + H+ | cytosol | 3.1.2.2 | ACOT7 or ACOT2 or BAAT or ACOT4 or ACOT1 or ACOT6 | - Closed in the default model.
MAR00206 | (7Z)-tetradecenoyl-CoA + H2O => (7Z)-tetradecenoic acid + CoA + H+ | cytosol | 3.1.2.2 | ACOT7 or ACOT2 or BAAT or ACOT4 or ACOT1 or ACOT6 | - Closed in the default model.
MAR00210 | 5-tetradecenoyl-CoA + H2O => CoA + H+ + physeteric acid | cytosol | 3.1.2.2 | ACOT7 or ACOT2 or BAAT or ACOT4 or ACOT1 or ACOT6 | - Closed in the default model.
MAR00214 | H2O + pentadecanoyl-CoA => CoA + H+ + pentadecylic acid | cytosol | 3.1.2.2 | ACOT7 or ACOT2 or BAAT or ACOT4 or ACOT1 or ACOT6 | - Closed in the default model.
MAR00223 | H2O + palmitoyl-CoA => CoA + H+ + palmitate | cytosol | 3.1.2.2 | ACOT7 or ACOT2 or BAAT or ACOT4 or ACOT1 or ACOT6 | - Closed in the default model.
MAR00230 | H2O + palmitoleoyl-CoA => CoA + H+ + palmitolate | cytosol | 3.1.2.2 | ACOT7 or ACOT2 or BAAT or ACOT4 or ACOT1 or ACOT6 | - Closed in the default model.
MAR00234 | 7-hexadecenoyl-CoA + H2O => 7-palmitoleic acid + CoA + H+ | cytosol | 3.1.2.2 | ACOT7 or ACOT2 or BAAT or ACOT4 or ACOT1 or ACOT6 | - Closed in the default model.
MAR00238 | H2O + heptadecanoyl-CoA => CoA + H+ + margaric acid | cytosol | 3.1.2.2 | ACOT7 or ACOT2 or BAAT or ACOT4 or ACOT1 or ACOT6 | - Closed in the default model.
MAR00242 | (10Z)-heptadecenoyl-CoA + H2O => (10Z)-heptadecenoic acid + CoA + H+ | cytosol | 3.1.2.2 | ACOT7 or ACOT2 or BAAT or ACOT4 or ACOT1 or ACOT6 | - Closed in the default model.
MAR00246 | 9-heptadecenoyl-CoA + H2O => 9-heptadecylenic acid + CoA + H+ | cytosol | 3.1.2.2 | ACOT7 or ACOT2 or BAAT or ACOT4 or ACOT1 or ACOT6 | - Closed in the default model.
MAR00250 | H2O + stearoyl-CoA => CoA + H+ + stearate | cytosol | 3.1.2.2 | ACOT7 or ACOT2 or BAAT or ACOT4 or ACOT1 or ACOT6 | 10092594, 9153233, 16103133, 16940157, 16103133, 16940157, 10578051, 16103133, 16940157, 16103133, 16940157, 16103133, 16940157, 16940157 Closed in the default model.
MAR00256 | (13Z)-octadecenoyl-CoA + H2O => (13Z)-octadecenoic acid + CoA + H+ | cytosol | 3.1.2.2 | ACOT7 or ACOT2 or BAAT or ACOT4 or ACOT1 or ACOT6 | - Closed in the default model.
MAR00260 | cis-vaccenoyl-CoA + H2O => cis-vaccenic acid + CoA + H+ | cytosol | 3.1.2.2 | ACOT7 or ACOT2 or BAAT or ACOT4 or ACOT1 or ACOT6 | - Closed in the default model.
MAR00264 | H2O + oleoyl-CoA => CoA + H+ + oleate | cytosol | 3.1.2.2 | ACOT7 or ACOT2 or BAAT or ACOT4 or ACOT1 or ACOT6 | -
MAR00268 | (9E)-octadecenoyl-CoA + H2O => CoA + elaidate + H+ | cytosol | 3.1.2.2 | ACOT7 or ACOT2 or BAAT or ACOT4 or ACOT1 or ACOT6 | - Closed in the default model.
MAR00272 | (7Z)-octadecenoyl-CoA + H2O => (7Z)-octadecenoic acid + CoA + H+ | cytosol | 3.1.2.2 | ACOT7 or ACOT2 or BAAT or ACOT4 or ACOT1 or ACOT6 | - Closed in the default model.
MAR00276 | (6Z,9Z)-octadecadienoyl-CoA + H2O => (6Z,9Z)-octadecadienoic acid + CoA + H+ | cytosol | 3.1.2.2 | ACOT7 or ACOT2 or BAAT or ACOT4 or ACOT1 or ACOT6 | - Closed in the default model.
MAR00280 | H2O + nonadecanoyl-CoA => CoA + H+ + nonadecylic acid | cytosol | 3.1.2.2 | ACOT7 or ACOT2 or BAAT or ACOT4 or ACOT1 or ACOT6 | - Closed in the default model.
MAR00284 | eicosanoyl-CoA + H2O => CoA + eicosanoate + H+ | cytosol | 3.1.2.2 | ACOT7 or ACOT2 or BAAT or ACOT4 or ACOT1 or ACOT6 | 10092594, 9153233, 16103133, 16940157, 16103133, 16940157, 10578051, 16103133, 16940157, 16103133, 16940157, 16103133, 16940157, 16940157 Closed in the default model.
MAR00290 | (13Z)-eicosenoyl-CoA + H2O => (13Z)-eicosenoic acid + CoA + H+ | cytosol | 3.1.2.2 | ACOT7 or ACOT2 or BAAT or ACOT4 or ACOT1 or ACOT6 | - Closed in the default model.
MAR00294 | (11Z)-eicosenoyl-CoA + H2O => cis-gondoic acid + CoA + H+ | cytosol | 3.1.2.2 | ACOT7 or ACOT2 or BAAT or ACOT4 or ACOT1 or ACOT6 | - Closed in the default model.
MAR00298 | 9-eicosenoyl-CoA + H2O => 9-eicosenoic acid + CoA + H+ | cytosol | 3.1.2.2 | ACOT7 or ACOT2 or BAAT or ACOT4 or ACOT1 or ACOT6 | - Closed in the default model.
MAR00302 | (8Z,11Z)-eicosadienoyl-CoA + H2O => 8,11-eicosadienoic acid + CoA + H+ | cytosol | 3.1.2.2 | ACOT7 or ACOT2 or BAAT or ACOT4 or ACOT1 or ACOT6 | - Closed in the default model.
MAR00306 | (5Z,8Z,11Z)-eicosatrienoyl-CoA + H2O => CoA + H+ + mead acid | cytosol | 3.1.2.2 | ACOT7 or ACOT2 or BAAT or ACOT4 or ACOT1 or ACOT6 | - Closed in the default model.
MAR00310 | H2O + heneicosanoyl-CoA => CoA + H+ + henicosanoic acid | cytosol | 3.1.2.2 | ACOT7 or ACOT2 or BAAT or ACOT4 or ACOT1 or ACOT6 | - Closed in the default model.
MAR00314 | docosanoyl-CoA + H2O => behenic acid + CoA + H+ | cytosol | 3.1.2.2 | ACOT7 or ACOT2 or BAAT or ACOT4 or ACOT1 or ACOT6 | 10092594, 9153233, 16103133, 16940157, 16103133, 16940157, 10578051, 16103133, 16940157, 16103133, 16940157, 16103133, 16940157, 16940157 Closed in the default model.
MAR00320 | (13Z)-docosenoyl-CoA + H2O => cis-erucic acid + CoA + H+ | cytosol | 3.1.2.2 | ACOT7 or ACOT2 or BAAT or ACOT4 or ACOT1 or ACOT6 | - Closed in the default model.
MAR00324 | (11Z)-docosenoyl-CoA + H2O => cis-cetoleic acid + CoA + H+ | cytosol | 3.1.2.2 | ACOT7 or ACOT2 or BAAT or ACOT4 or ACOT1 or ACOT6 | - Closed in the default model.
MAR00328 | H2O + tricosanoyl-CoA => CoA + H+ + tricosanoic acid | cytosol | 3.1.2.2 | ACOT7 or ACOT2 or BAAT or ACOT4 or ACOT1 or ACOT6 | - Closed in the default model.
MAR00332 | H2O + tetracosanoyl-CoA => CoA + H+ + lignocerate | cytosol | 3.1.2.2 | ACOT7 or ACOT2 or BAAT or ACOT4 or ACOT1 or ACOT6 | 10092594, 9153233, 16103133, 16940157, 16103133, 16940157, 10578051, 16103133, 16940157, 16103133, 16940157, 16103133, 16940157, 16940157 Closed in the default model.
MAR00338 | (15Z)-tetracosenoyl-CoA + H2O => CoA + H+ + nervonic acid | cytosol | 3.1.2.2 | ACOT7 or ACOT2 or BAAT or ACOT4 or ACOT1 or ACOT6 | - Closed in the default model.
MAR00342 | H2O + hexacosanoyl-CoA => cerotic acid + CoA + H+ | cytosol | 3.1.2.2 | ACOT7 or ACOT2 or BAAT or ACOT4 or ACOT1 or ACOT6 | - Closed in the default model.
MAR00346 | H2O + hexacosenoyl-CoA => CoA + H+ + ximenic acid | cytosol | 3.1.2.2 | ACOT7 or ACOT2 or BAAT or ACOT4 or ACOT1 or ACOT6 | - Closed in the default model.
MAR00350 | H2O + linolenoyl-CoA => CoA + H+ + linolenate | cytosol | 3.1.2.2 | ACOT7 or ACOT2 or BAAT or ACOT4 or ACOT1 or ACOT6 | - Closed in the default model.
MAR00354 | (6Z,9Z,12Z,15Z)-octadecatetraenoyl-CoA + H2O => CoA + H+ + stearidonic acid | cytosol | 3.1.2.2 | ACOT7 or ACOT2 or BAAT or ACOT4 or ACOT1 or ACOT6 | - Closed in the default model.
MAR00358 | (8Z,11Z,14Z,17Z)-eicosatetraenoyl-CoA + H2O => CoA + H+ + omega-3-arachidonic acid | cytosol | 3.1.2.2 | ACOT7 or ACOT2 or BAAT or ACOT4 or ACOT1 or ACOT6 | - Closed in the default model.
MAR00362 | (5Z,8Z,11Z,14Z,17Z)-eicosapentaenoyl-CoA + H2O => CoA + EPA + H+ | cytosol | 3.1.2.2 | ACOT7 or ACOT2 or BAAT or ACOT4 or ACOT1 or ACOT6 | - Closed in the default model.
MAR00366 | (7Z,10Z,13Z,16Z,19Z)-docosapentaenoyl-CoA + H2O => CoA + DPA + H+ | cytosol | 3.1.2.2 | ACOT7 or ACOT2 or BAAT or ACOT4 or ACOT1 or ACOT6 | - Closed in the default model.
MAR00370 | (9Z,12Z,15Z,18Z,21Z)-tetracosapentaenoyl-CoA + H2O => (9Z,12Z,15Z,18Z,21Z)-TPA + CoA + H+ | cytosol | 3.1.2.2 | ACOT7 or ACOT2 or BAAT or ACOT4 or ACOT1 or ACOT6 | - Closed in the default model.
MAR00374 | (6Z,9Z,12Z,15Z,18Z,21Z)-tetracosahexaenoyl-CoA + H2O => (6Z,9Z,12Z,15Z,18Z,21Z)-THA + CoA + H+ | cytosol | 3.1.2.2 | ACOT7 or ACOT2 or BAAT or ACOT4 or ACOT1 or ACOT6 | - Closed in the default model.
MAR00378 | (4Z,7Z,10Z,13Z,16Z,19Z)-docosahexaenoyl-CoA + H2O => CoA + DHA + H+ | cytosol | 3.1.2.2 | ACOT7 or ACOT2 or BAAT or ACOT4 or ACOT1 or ACOT6 | - Closed in the default model.
MAR00382 | (11Z,14Z,17Z)-eicosatrienoyl-CoA + H2O => (11Z,14Z,17Z)-eicosatrienoic acid + CoA + H+ | cytosol | 3.1.2.2 | ACOT7 or ACOT2 or BAAT or ACOT4 or ACOT1 or ACOT6 | - Closed in the default model.
MAR00386 | 13,16,19-docosatrienoyl-CoA + H2O => 13,16,19-docosatrienoic acid + CoA + H+ | cytosol | 3.1.2.2 | ACOT7 or ACOT2 or BAAT or ACOT4 or ACOT1 or ACOT6 | - Closed in the default model.
MAR00390 | 10,13,16,19-docosatetraenoyl-CoA + H2O => 10,13,16,19-docosatetraenoic acid + CoA + H+ | cytosol | 3.1.2.2 | ACOT7 or ACOT2 or BAAT or ACOT4 or ACOT1 or ACOT6 | - Closed in the default model.
MAR00394 | 12,15,18,21-tetracosatetraenoyl-CoA + H2O => 12,15,18,21-tetracosatetraenoic acid + CoA + H+ | cytosol | 3.1.2.2 | ACOT7 or ACOT2 or BAAT or ACOT4 or ACOT1 or ACOT6 | - Closed in the default model.
MAR00398 | H2O + linoleoyl-CoA => CoA + H+ + linoleate | cytosol | 3.1.2.2 | ACOT7 or ACOT2 or BAAT or ACOT4 or ACOT1 or ACOT6 | - Closed in the default model.
MAR00402 | gamma-linolenoyl-CoA + H2O => CoA + gamma-linolenate + H+ | cytosol | 3.1.2.2 | ACOT7 or ACOT2 or BAAT or ACOT4 or ACOT1 or ACOT6 | - Closed in the default model.
MAR00406 | dihomo-gamma-linolenoyl-CoA + H2O => CoA + dihomo-gamma-linolenate + H+ | cytosol | 3.1.2.2 | ACOT7 or ACOT2 or BAAT or ACOT4 or ACOT1 or ACOT6 | - Closed in the default model.
MAR00410 | arachidonyl-CoA + H2O => arachidonate + CoA + H+ | cytosol | 3.1.2.2 | ACOT7 or ACOT2 or BAAT or ACOT4 or ACOT1 or ACOT6 | - Closed in the default model.
MAR00414 | (7Z,10Z,13Z,16Z)-docosatetraenoyl-CoA + H2O => adrenic acid + CoA + H+ | cytosol | 3.1.2.2 | ACOT7 or ACOT2 or BAAT or ACOT4 or ACOT1 or ACOT6 | - Closed in the default model.
MAR00418 | (9Z,12Z,15Z,18Z)-tetracosatetraenoyl-CoA + H2O => (9Z,12Z,15Z,18Z)-TTA + CoA + H+ | cytosol | 3.1.2.2 | ACOT7 or ACOT2 or BAAT or ACOT4 or ACOT1 or ACOT6 | - Closed in the default model.
MAR00422 | (6Z,9Z,12Z,15Z,18Z)-tetracosapentaenoyl-CoA + H2O => (6Z,9Z,12Z,15Z,18Z)-TPA + CoA + H+ | cytosol | 3.1.2.2 | ACOT7 or ACOT2 or BAAT or ACOT4 or ACOT1 or ACOT6 | - Closed in the default model.
MAR00426 | (4Z,7Z,10Z,13Z,16Z)-docosapentaenoyl-CoA + H2O => (4Z,7Z,10Z,13Z,16Z)-DPA + CoA + H+ | cytosol | 3.1.2.2 | ACOT7 or ACOT2 or BAAT or ACOT4 or ACOT1 or ACOT6 | - Closed in the default model.
MAR00430 | (11Z,14Z)-eicosadienoyl-CoA + H2O => (11Z,14Z)-eicosadienoic acid + CoA + H+ | cytosol | 3.1.2.2 | ACOT7 or ACOT2 or BAAT or ACOT4 or ACOT1 or ACOT6 | - Closed in the default model.
MAR00434 | (13Z,16Z)-docosadienoyl-CoA + H2O => (13Z,16Z)-docosadienoic acid + CoA + H+ | cytosol | 3.1.2.2 | ACOT7 or ACOT2 or BAAT or ACOT4 or ACOT1 or ACOT6 | - Closed in the default model.
MAR00438 | 10,13,16-docosatrienoyl-CoA + H2O => 10,13,16-docosatriynoic acid + CoA + H+ | cytosol | 3.1.2.2 | ACOT7 or ACOT2 or BAAT or ACOT4 or ACOT1 or ACOT6 | - Closed in the default model.
MAR03475 | acetyl-CoA + H2O => acetate + CoA + H+ | peroxisome | 3.1.2.27 | ACOT8 | 10092594, 16756494 Closed in the default model.
MAR03477 | formyl-CoA + H2O => CoA + formate + H+ | cytosol | - | - | 9166898

Subsystem: Acyl-CoA hydrolysis